SRR9220556.asm1 (Gibbons-Lab/2021_microbiome_course_data): Transport, solvent extrusion
Organism: an organism or community that the file does not name
19 reactions and 10 genes.
The model file names no subsystems; reactions are grouped by the subsystem or pathway that their identifiers have in BiGG, VMH, KEGG or MetaCyc, so a group may be only a fragment of its pathway.

1. Ampicilin  transport out via proton antiport TtgABC system  cytoplasmexternal
   Ampicillin [cytosol] + H+ [periplasm] -> Ampicillin [extracellular space] + H+ [cytosol]
   Genes: (k141_106_219 and k141_106_220 and k141_106_221) or (k141_122_49 and k141_146_37 and k141_146_38)

2. Ampicilin  transport out via proton antiport TtgABC system  periplasmexternal
   Ampicillin [periplasm] + H+ [periplasm] -> Ampicillin [extracellular space] + H+ [cytosol]
   Genes: (k141_106_219 and k141_106_220 and k141_106_221) or (k141_122_49 and k141_146_37 and k141_146_38)

3. Chloramphenicol extrusion
   Chloramphenicol [cytosol] + H+ [periplasm] -> Chloramphenicol [extracellular space] + H+ [cytosol]
   Genes: (k141_106_219 and k141_106_220 and k141_106_221) or (k141_122_49 and k141_146_37 and k141_146_38)

4. Chloramphenicol extrusion via ABC system
   ATP [cytosol] + Chloramphenicol [cytosol] + H2O [cytosol] -> ADP [cytosol] + Chloramphenicol [extracellular space] + H+ [cytosol] + Phosphate [cytosol]
   Genes: k141_34_14

5. Formaldehyde extrusion pump
   Formaldehyde [cytosol] + H+ [periplasm] -> Formaldehyde [extracellular space] + H+ [cytosol]
   Genes: k141_146_38 and k141_27_6

6. Formaldehyde extrusion  pp
   Formaldehyde [cytosol] + H+ [periplasm] -> Formaldehyde [periplasm] + H+ [cytosol]
   Genes: k141_5_92

7. Indole 3 acetic acid export  periplasm
   H+ [periplasm] + Indole 3 acetate [cytosol] -> H+ [cytosol] + Indole 3 acetate [periplasm]

8. Indole transport out via proton antiport  cytosolexternal
   H+ [periplasm] + Indole [cytosol] -> H+ [cytosol] + Indole [extracellular space]
   Genes: (k141_106_219 and k141_106_220 and k141_106_221) or (k141_122_49 and k141_146_37 and k141_146_38)

9. Indole transport out via proton antiport  periplasmexternal
   H+ [periplasm] + Indole [periplasm] -> H+ [cytosol] + Indole [extracellular space]
   Genes: (k141_106_219 and k141_106_220 and k141_106_221) or (k141_122_49 and k141_146_37 and k141_146_38)

10. M xylene  transport out via proton antiport  cytosolexternal
   H+ [periplasm] + M-Xylene [cytosol] -> H+ [cytosol] + M-Xylene [extracellular space]
   Genes: (k141_106_219 and k141_106_220 and k141_106_221) or (k141_122_49 and k141_146_37 and k141_146_38)

11. M xylene transport out via proton antiport  periplasmexternal
   H+ [periplasm] + M-Xylene [periplasm] -> H+ [cytosol] + M-Xylene [extracellular space]
   Genes: (k141_106_219 and k141_106_220 and k141_106_221) or (k141_122_49 and k141_146_37 and k141_146_38)

12. Phenylethanol extrusiont via ABC system
   ATP [cytosol] + H2O [cytosol] + Phenylethyl alcohol [cytosol] -> ADP [cytosol] + H+ [cytosol] + Phenylethyl alcohol [extracellular space] + Phosphate [cytosol]
   Genes: k141_34_14

13. P xylene  transport out via proton antiport  cytosolexternal
   H+ [periplasm] + P-methyltoluene [cytosol] -> H+ [cytosol] + P-methyltoluene [extracellular space]
   Genes: (k141_106_219 and k141_106_220 and k141_106_221) or (k141_122_49 and k141_146_37 and k141_146_38)

14. P xylene transport out via proton antiport  periplasmexternal
   H+ [periplasm] + P-methyltoluene [periplasm] -> H+ [cytosol] + P-methyltoluene [extracellular space]
   Genes: (k141_106_219 and k141_106_220 and k141_106_221) or (k141_122_49 and k141_146_37 and k141_146_38)

15. Toluene  transport out via proton antiport  cytosolexternal
   H+ [periplasm] + Toluene [cytosol] -> H+ [cytosol] + Toluene [extracellular space]
   Genes: (k141_106_219 and k141_106_220 and k141_106_221) or (k141_122_49 and k141_146_37 and k141_146_38)

16. Toluene  transport out via proton antiport  cytosolperiplasm
   H+ [periplasm] + Toluene [cytosol] -> H+ [cytosol] + Toluene [periplasm]
   Genes: k141_122_48

17. Toluene transport out via proton antiport  periplasmexternal
   H+ [periplasm] + Toluene [periplasm] -> H+ [cytosol] + Toluene [extracellular space]
   Genes: (k141_106_219 and k141_106_220 and k141_106_221) or (k141_122_49 and k141_146_37 and k141_146_38)

18. Tetracycline transport via TtgABC  system
   H+ [periplasm] + Tetracycline [cytosol] -> H+ [cytosol] + Tetracycline [extracellular space]
   Genes: (k141_106_219 and k141_106_220 and k141_106_221) or (k141_122_49 and k141_146_37 and k141_146_38)

19. Tetracycline Efflux  MSF
   H+ [periplasm] + Tetracycline [cytosol] -> H+ [cytosol] + Tetracycline [periplasm]
   Genes: k141_122_48